Benzoate degradation in Paenibacillus massiliensis 2301065 = DSM 16942
Subsystem of 1122921.3 (emmamglass/ProbioticsAndWomensHealth), a genome-scale metabolic model of Paenibacillus massiliensis 2301065 = DSM 16942. It holds 10 reactions and 14 genes.
The model file names no subsystems; reactions are grouped by the subsystem or pathway that their identifiers have in BiGG, VMH, KEGG or MetaCyc, so a group may be only a fragment of its pathway.
Gene identifiers with a prefix, such as arf:AR1Y2_2158, appear to be sequence matches in KEGG and can belong to other species.

- 4-Carboxymuconolactone + H+ -> 3-oxoadipate-enol-lactone + CO2 in the cytosol. 4-Carboxymuconolactone carboxy-lyase (EC 4.1.1.44), encoded by arf:AR1Y2_2158 or rsc:RCFBP_11121 or vbc:C5Q97_18630 or paeq:R50912_17245.
- 3-oxoadipate-enol-lactone + H2O <-> 3-Oxoadipate + H+ in the cytosol. 4-Carboxymethylbut-3-en-4-olide enol-lactonohydrolase (EC 3.1.1.24), encoded by pta:HPL003_02605 or mpd:MCP_0901.
- Parapyruvate <-> 2 Pyruvate in the cytosol. 4-Hydroxy-4-Methyl-2-Oxoglutarate Pyruvate-Lyase (Pyruvate-Forming) (EC 4.1.3.17), encoded by pnp:IJ22_24470.
- 4-Carboxy-4-hydroxy-2-oxoadipate <-> Pyruvate + Oxaloacetate in the cytosol. 4-Carboxy-4-Hydroxy-2-Oxoadipate Oxaloacetate-Lyase (Pyruvate-Forming) (EC 4.1.3.17), encoded by pnp:IJ22_24470.
- NADPH + H+ + Acetoacetyl-CoA <-> NADP + (S)-3-Hydroxybutyryl-CoA in the cytosol. (S)-3-Hydroxybutanoyl-CoA:NADP+ oxidoreductase (EC 1.1.1.157), encoded by pta:HPL003_23185.
- 4-Carboxy-4-hydroxy-2-oxoadipate <-> 4-Oxalomesaconate + H2O in the cytosol. 2-Hydroxy-4-oxobutane-1,2,4-tricarboxylate 2,3-hydro-lyase (EC 4.2.1.83), encoded by sacs:SUSAZ_05460 or pnp:IJ22_07370.
- Catechol + O2 -> 2-Hydroxymuconic semialdehyde + H+ in the cytosol. Catechol:oxygen 2,3-oxidoreductase(decyclizing) (EC 1.13.11.2), encoded by vah:G7081_05305 or paih:ASL14_25205.
- 3-Sulfocatechol + H2O + O2 -> 2 H+ + Sulfite + 2-Hydroxymuconate in the cytosol. 2,3-dihydroxybenzenesulfonate 2,3-dioxygenase (EC 1.13.11.2), encoded by vah:G7081_05305 or paih:ASL14_25205.
- 2-Hydroxymuconate <-> 4-Oxalocrotonate in the cytosol. 4-oxalocrotonate tautomerase (EC 5.3.2.-, 5.3.2.6), encoded by byi:BYI23_B008580.
- 2-Pyrone-4,6-dicarboxylate + H2O <-> 4-Carboxy-2-hydroxyhexa-2,4-dienedioate + H+ in the cytosol. 2-Pyrone-4,6-dicarboxylate lactonohydrolase (EC 3.1.1.57), encoded by nax:HC341_04190.